# Metabolic pathways - Brucella suis bv. 2 PT09172 (part 6 of 7)
KEGG pathway bsuv01100
Organism: Brucella suis bv. 2 PT09172 (Prokaryotes > Bacteria > Alphaproteobacteria > Brucella)
The steps and any description are KEGG's general ones. This genome's genes are matched to them by orthology.

Further reactions
- (3S)-Citramalyl-CoA <=> (S)-2-Methylmalate. Succinyl-CoA + (S)-2-Methylmalate <=> Succinate + (3S)-Citramalyl-CoA (R03154, EC 2.8.3.22). Catalysed by itaconate CoA-transferase: BSPT2_II0127.
- Succinate semialdehyde <=> 2,4-Dihydroxyhept-2-enedioate. Succinate semialdehyde + Pyruvate <=> 2,4-Dihydroxyhept-2-enedioate (R01647, EC 4.1.2.52). Catalysed by 4-hydroxy-2-oxoheptanedioate aldolase: BSPT2_I0861, hpaI (BSPT2_II1344).
- 2-Hydroxy-6-oxoocta-2,4,7-trienoate <=> 3-Vinylcatechol. 3-Vinylcatechol + Oxygen <=> 2-Hydroxy-6-oxoocta-2,4,7-trienoate (R05404, EC 1.13.11.2). Catalysed by catechol 2,3-dioxygenase: BSPT2_I0859.
- 2-Methylpropanoyl-CoA <=> 2-Methylprop-2-enoyl-CoA. 2-Methylpropanoyl-CoA + Acceptor <=> 2-Methylprop-2-enoyl-CoA + Reduced acceptor (R02661, EC 1.3.8.1, 1.3.8.7). Catalysed by butyryl-CoA dehydrogenase: BSPT2_II0406; acyl-CoA dehydrogenase: BSPT2_II0740.
- 2-Methylprop-2-enoyl-CoA <=> (S)-3-Hydroxyisobutyryl-CoA. 2-Methylprop-2-enoyl-CoA + H2O <=> (S)-3-Hydroxyisobutyryl-CoA (R04224, EC 4.2.1.17). Catalysed by enoyl-CoA hydratase: BSPT2_I1985, BSPT2_II0184, BSPT2_II1042; 3-hydroxyacyl-CoA dehydrogenase / enoyl-CoA hydratase / 3-hydroxybutyryl-CoA epimerase: BSPT2_II0734.
- (S)-3-Hydroxyisobutyrate <=> (S)-Methylmalonate semialdehyde. (S)-3-Hydroxyisobutyrate + NAD+ <=> (S)-Methylmalonate semialdehyde + NADH + H+ (R05066, EC 1.1.1.31). Catalysed by 3-hydroxyisobutyrate dehydrogenase: mmsB (BSPT2_I0380), BSPT2_I0750.
- (S)-Methylmalonate semialdehyde <=> Propanoyl-CoA. (S)-Methylmalonate semialdehyde + CoA + NAD+ <=> Propanoyl-CoA + CO2 + NADH + H+ (R00935, EC 1.2.1.27). Catalysed by malonate-semialdehyde dehydrogenase (acetylating) / methylmalonate-semialdehyde dehydrogenase: BSPT2_II1265.
- (S)-Methylmalonate semialdehyde <=> Methylmalonate. (S)-Methylmalonate semialdehyde + NAD+ + H2O <=> Methylmalonate + NADH + H+ (R03869, EC 1.2.1.3). Catalysed by aldehyde dehydrogenase (NAD+): BSPT2_II0614, BSPT2_II0969.
- (S)-Methylmalonate semialdehyde <=> L-3-Aminoisobutanoate. L-Alanine + (S)-Methylmalonate semialdehyde <=> Pyruvate + L-3-Aminoisobutanoate (R04187, EC 2.6.1.18). Catalysed by beta-alanine--pyruvate transaminase: BSPT2_II0871.
- 2-Methylpropanoyl-CoA <=> [Dihydrolipoyllysine-residue (2-methylpropanoyl)transferase] S-(2-methylpropanoyl)dihydrolipoyllysine. 2-Methylpropanoyl-CoA + Enzyme N6-(dihydrolipoyl)lysine <=> CoA + [Dihydrolipoyllysine-residue (2-methylpropanoyl)transferase] S-(2-methylpropanoyl)dihydrolipoyllysine (R02662, EC 2.3.1.168). Catalysed by 2-oxoisovalerate dehydrogenase E2 component (dihydrolipoyl transacylase): BSPT2_II0481.
- D-Phenylalanine <=> Phenylpyruvate. D-Phenylalanine + H2O + Quinone <=> Phenylpyruvate + Ammonia + Hydroquinone (R01374, EC 1.4.5.1). Catalysed by D-amino-acid dehydrogenase: BSPT2_II0869.
- D-Phenylalanine <=> Phenylpyruvate. D-Phenylalanine + 2-Oxoglutarate <=> Phenylpyruvate + D-Glutamate (R01582, EC 2.6.1.21). Catalysed by D-alanine transaminase: BSPT2_II0880.
- 2-Phenylacetamide <=> Phenylacetic acid. 2-Phenylacetamide + H2O <=> Phenylacetic acid + Ammonia (R02540, EC 3.5.1.4). Catalysed by amidase: BSPT2_II0064, BSPT2_II1058.
- 3-Fumarylpyruvate <=> Fumarate + Pyruvate. 3-Fumarylpyruvate + H2O <=> Fumarate + Pyruvate (R01085, EC 3.7.1.20). Catalysed by fumarylpyruvate hydrolase: BSPT2_I0058.
- 4-Hydroxy-3-methoxy-benzaldehyde <=> Vanillate. 4-Hydroxy-3-methoxy-benzaldehyde + NAD+ + H2O <=> Vanillate + NADH + H+ (R05699, EC 1.2.1.67). Catalysed by vanillin dehydrogenase: BSPT2_I1328.
- Itaconate <=> Itaconyl-CoA. ATP + Itaconate + CoA <=> ADP + Orthophosphate + Itaconyl-CoA (R02404, EC 6.2.1.5). Catalysed by succinyl-CoA synthetase alpha subunit: BSPT2_I1727; succinyl-CoA synthetase beta subunit: BSPT2_I1728.
- Itaconate <=> Itaconyl-CoA. Succinyl-CoA + Itaconate <=> Succinate + Itaconyl-CoA (R02407, EC 2.8.3.-). Catalysed by itaconate CoA-transferase: BSPT2_II0127.
- Glycerone phosphate <=> Methylglyoxal. Glycerone phosphate <=> Methylglyoxal + Orthophosphate (R01016, EC 4.2.3.3). Catalysed by methylglyoxal synthase: mgsA (BSPT2_II1001).
- 2-Deoxy-5-keto-D-gluconic acid 6-phosphate <=> 2-Deoxy-5-keto-D-gluconic acid. 2-Deoxy-5-keto-D-gluconic acid + ATP <=> 2-Deoxy-5-keto-D-gluconic acid 6-phosphate + ADP (R05661, EC 2.7.1.92). Catalysed by 5-dehydro-2-deoxygluconokinase: BSPT2_II0654.
- D-Ribulose 5-phosphate <=> D-Ribulose. ATP + D-Ribulose <=> ADP + D-Ribulose 5-phosphate (R01526, EC 2.7.1.47). Catalysed by D-ribulokinase: BSPT2_II0233.
- D-Ribulose <=> Ribitol. Ribitol + NAD+ <=> D-Ribulose + NADH + H+ (R01895, EC 1.1.1.56). Catalysed by ribitol 2-dehydrogenase: BSPT2_II0232.
- GTP <=> GMP. GTP + H2O <=> GMP + Diphosphate (R00426, EC 3.6.1.9). Catalysed by nucleoside triphosphate diphosphatase: BSPT2_I0632.
- GTP <=> Guanosine 3'-diphosphate 5'-triphosphate. ATP + GTP <=> AMP + Guanosine 3'-diphosphate 5'-triphosphate (R00429, EC 2.7.6.5). Catalysed by GTP diphosphokinase / guanosine-3',5'-bis(diphosphate) 3'-diphosphatase: BSPT2_I1053.
- Guanosine 3'-diphosphate 5'-triphosphate <=> Guanosine 3',5'-bis(diphosphate). Guanosine 3'-diphosphate 5'-triphosphate + H2O <=> Guanosine 3',5'-bis(diphosphate) + Orthophosphate (R03409, EC 3.6.1.11, 3.6.1.40). Catalysed by exopolyphosphatase / guanosine-5'-triphosphate,3'-diphosphate pyrophosphatase: BSPT2_I0955, BSPT2_II0625.
- Guanosine 3',5'-bis(diphosphate) <=> GDP. Guanosine 3',5'-bis(diphosphate) + H2O <=> GDP + Diphosphate (R00336, EC 3.1.7.2). Catalysed by GTP diphosphokinase / guanosine-3',5'-bis(diphosphate) 3'-diphosphatase: BSPT2_I1053.
- GDP <=> GTP. GTP + Pyruvate <=> GDP + Phosphoenolpyruvate (R00430, EC 2.7.1.40). Catalysed by pyruvate kinase: pyk.
- Guanine <=> GMP. GMP + Diphosphate <=> Guanine + 5-Phospho-alpha-D-ribose 1-diphosphate (R01229, EC 2.4.2.22, 2.4.2.8). Catalysed by hypoxanthine phosphoribosyltransferase: BSPT2_I1786; xanthine phosphoribosyltransferase: gpt (BSPT2_I0655).
- Xanthine <=> Xanthosine 5'-phosphate. Xanthosine 5'-phosphate + Diphosphate <=> Xanthine + 5-Phospho-alpha-D-ribose 1-diphosphate (R02142, EC 2.4.2.22, 2.4.2.8). Catalysed by hypoxanthine phosphoribosyltransferase: BSPT2_I1786; xanthine phosphoribosyltransferase: gpt.
- Xanthosine 5'-phosphate <=> Xanthosine. Xanthosine 5'-phosphate + H2O <=> Xanthosine + Orthophosphate (R02719, EC 3.1.3.5). Catalysed by 5'/3'-nucleotidase: surE.
- dGTP <=> dGMP. dGTP + H2O <=> dGMP + Diphosphate (R01855, EC 3.6.1.-). Catalysed by XTP/dITP diphosphohydrolase: rdgB (BSPT2_I0176).
- dGTP <=> Deoxyguanosine. dGTP + H2O <=> Deoxyguanosine + Triphosphate (R01856, EC 3.1.5.1). Catalysed by dGTPase: dgt (BSPT2_I0831).
- Deoxyguanosine <=> dGMP. dGMP + H2O <=> Deoxyguanosine + Orthophosphate (R01968, EC 3.1.3.5, 3.1.3.89). Catalysed by 5'/3'-nucleotidase: surE; 5'-nucleotidase: BSPT2_I1040.
- Dihydrofolate <=> Folate. Dihydrofolate + NAD+ <=> Folate + NADH + H+ (R02235, EC 1.5.1.3). Catalysed by dihydrofolate reductase: BSPT2_I1413.
- Folate <=> Tetrahydrofolate. Tetrahydrofolate + 2 NAD+ <=> Folate + 2 NADH + 2 H+ (R00937, EC 1.5.1.3). Catalysed by dihydrofolate reductase: BSPT2_I1413.
- Tetrahydrofolate <=> 10-Formyltetrahydrofolate. 10-Formyltetrahydrofolate + H2O <=> Formate + Tetrahydrofolate (R00944, EC 3.5.1.10). Catalysed by formyltetrahydrofolate deformylase: BSPT2_II0854.
- Folinic acid <=> 5,10-Methenyltetrahydrofolate. ATP + Folinic acid + H+ <=> ADP + Orthophosphate + 5,10-Methenyltetrahydrofolate (R02301, EC 6.3.3.2). Catalysed by 5-formyltetrahydrofolate cyclo-ligase: BSPT2_II1160.
- Tetrahydrofolate <=> 10-Formyltetrahydrofolate. L-Methionyl-tRNA + 10-Formyltetrahydrofolate <=> Tetrahydrofolate + N-Formylmethionyl-tRNA (R03940, EC 2.1.2.9). Catalysed by methionyl-tRNA formyltransferase: fmt (BSPT2_II0988).
- Tetrahydrofolate <=> 5,10-Methenyltetrahydrofolate. 5'-Phosphoribosylglycinamide + 5,10-Methenyltetrahydrofolate + H2O <=> 5'-Phosphoribosyl-N-formylglycinamide + Tetrahydrofolate (R04326, EC 2.1.2.2). Catalysed by phosphoribosylglycinamide formyltransferase 1: purN.
- Folate <=> Tetrahydrofolate. Tetrahydrofolate + 2 NADP+ <=> Folate + 2 NADPH + 2 H+ (R00940, EC 1.5.1.3). Catalysed by dihydrofolate reductase: BSPT2_I1413.
- Dihydrofolate <=> Folate. Dihydrofolate + NADP+ <=> Folate + NADPH + H+ (R02236, EC 1.5.1.3). Catalysed by dihydrofolate reductase: BSPT2_I1413.
- L-Methionine <=> Methanethiol. O-Acetyl-L-homoserine + Methanethiol <=> L-Methionine + Acetate (R00651, EC 2.5.1.49). Catalysed by O-acetylhomoserine (thiol)-lyase: BSPT2_I0910.
- Thiosulfate <=> Sulfite. Thiosulfate + Cyanide ion <=> Sulfite + Thiocyanate (R01931, EC 2.8.1.1). Catalysed by thiosulfate/3-mercaptopyruvate sulfurtransferase: BSPT2_I0645.
- AMP <=> Adenine. AMP + H2O <=> Adenine + D-Ribose 5-phosphate (R00182, EC 3.2.2.4). Catalysed by AMP nucleosidase: amn (BSPT2_I1079).
- Adenosine <=> Adenine. Adenosine + Orthophosphate <=> Adenine + alpha-D-Ribose 1-phosphate (R01561, EC 2.4.2.1). Catalysed by purine-nucleoside/S-methyl-5'-thioadenosine phosphorylase / adenosine deaminase: BSPT2_I1546.
- AMP <=> Adenine. AMP + Diphosphate <=> Adenine + 5-Phospho-alpha-D-ribose 1-diphosphate (R00190, EC 2.4.2.7). Catalysed by adenine phosphoribosyltransferase: apt (BSPT2_I1556).
- ATP <=> AMP. ATP + H2O <=> AMP + Diphosphate (R00087, EC 3.6.1.9). Catalysed by nucleoside triphosphate diphosphatase: BSPT2_I0632.
- dATP <=> dADP. dATP + Pyruvate <=> dADP + Phosphoenolpyruvate (R01138, EC 2.7.1.40). Catalysed by pyruvate kinase: pyk.
- dADP <=> dAMP. ATP + dAMP <=> ADP + dADP (R01547, EC 2.7.4.3). Catalysed by adenylate kinase: BSPT2_I0485, BSPT2_I0978.
- dAMP <=> Deoxyadenosine. dAMP + H2O <=> Deoxyadenosine + Orthophosphate (R02088, EC 3.1.3.5, 3.1.3.89). Catalysed by 5'/3'-nucleotidase: surE; 5'-nucleotidase: BSPT2_I1040.
- L-Methionine <=> Methanethiol. L-Methionine + H2O <=> Methanethiol + Ammonia + 2-Oxobutanoate (R00654, EC 4.4.1.11). Catalysed by methionine-gamma-lyase: BSPT2_I1766.
- Cob(II)yrinate a,c diamide <=> Cob(I)yrinate a,c diamide. 2 Cob(II)yrinate a,c diamide + Reduced FMN <=> 2 Cob(I)yrinate a,c diamide + FMN + 2 H+ (R05218, EC 1.16.8.-). Catalysed by cob(II)yrinic acid a,c-diamide reductase: BSPT2_I0403.
- Cob(I)yrinate a,c diamide <=> Adenosyl cobyrinate a,c diamide. Cob(I)yrinate a,c diamide + ATP <=> Adenosyl cobyrinate a,c diamide + Triphosphate (R05220, EC 2.5.1.17). Catalysed by cob(I)alamin adenosyltransferase: BSPT2_I1776; cob(I)alamin adenosyltransferase: BSPT2_I0390.
- 1-(5'-Phosphoribosyl)-5-amino-4-imidazolecarboxamide <=> 5-Amino-4-imidazolecarboxyamide. 1-(5'-Phosphoribosyl)-5-amino-4-imidazolecarboxamide + Diphosphate <=> 5-Amino-4-imidazolecarboxyamide + 5-Phospho-alpha-D-ribose 1-diphosphate (R04378, EC 2.4.2.7). Catalysed by adenine phosphoribosyltransferase: apt.
- Hypoxanthine <=> Adenine. Adenine + H2O <=> Hypoxanthine + Ammonia (R01244, EC 3.5.4.2). Catalysed by adenine deaminase: ade (BSPT2_II0595).
- IMP <=> Hypoxanthine. IMP + Diphosphate <=> Hypoxanthine + 5-Phospho-alpha-D-ribose 1-diphosphate (R01132, EC 2.4.2.8). Catalysed by hypoxanthine phosphoribosyltransferase: BSPT2_I1786.
- Dimethylallyl diphosphate <=> tRNA containing 6-isopentenyladenosine. Dimethylallyl diphosphate + tRNA adenine <=> Diphosphate + tRNA containing 6-isopentenyladenosine (R01122, EC 2.5.1.75). Catalysed by tRNA dimethylallyltransferase: miaA (BSPT2_I1406).
- 3-Methyl-2-oxobutanoic acid <=> [Dihydrolipoyllysine-residue (2-methylpropanoyl)transferase] S-(2-methylpropanoyl)dihydrolipoyllysine. 3-Methyl-2-oxobutanoic acid + Enzyme N6-(lipoyl)lysine <=> [Dihydrolipoyllysine-residue (2-methylpropanoyl)transferase] S-(2-methylpropanoyl)dihydrolipoyllysine + CO2 (R01701, EC 1.2.4.4). Catalysed by 2-oxoisovalerate dehydrogenase E1 component subunit alpha: BSPT2_II0479; 2-oxoisovalerate dehydrogenase E1 component subunit beta: BSPT2_II0480; 2-oxoisovalerate dehydrogenase E1 component: BSPT2_II0001, BSPT2_II1040.
- 2-Oxobutanoate <=> 2-(alpha-Hydroxypropyl)thiamine diphosphate. 2-Oxobutanoate + Thiamin diphosphate <=> 2-(alpha-Hydroxypropyl)thiamine diphosphate + CO2 (R10996, EC 1.2.4.4). Catalysed by 2-oxoisovalerate dehydrogenase E1 component subunit alpha: BSPT2_II0479; 2-oxoisovalerate dehydrogenase E1 component subunit beta: BSPT2_II0480; 2-oxoisovalerate dehydrogenase E1 component: BSPT2_II0001, BSPT2_II1040.
- 2-(alpha-Hydroxypropyl)thiamine diphosphate <=> Enzyme N6-(S-propyldihydrolipoyl)lysine. 2-(alpha-Hydroxypropyl)thiamine diphosphate + Enzyme N6-(lipoyl)lysine <=> Enzyme N6-(S-propyldihydrolipoyl)lysine + Thiamin diphosphate (R10997, EC 1.2.4.4). Catalysed by 2-oxoisovalerate dehydrogenase E1 component subunit alpha: BSPT2_II0479; 2-oxoisovalerate dehydrogenase E1 component subunit beta: BSPT2_II0480; 2-oxoisovalerate dehydrogenase E1 component: BSPT2_II0001, BSPT2_II1040.
- (S)-3-Methyl-2-oxopentanoic acid <=> [Dihydrolipoyllysine-residue (2-methylpropanoyl)transferase] S-(2-methylbutanoyl)dihydrolipoyllysine. (S)-3-Methyl-2-oxopentanoic acid + Enzyme N6-(lipoyl)lysine <=> [Dihydrolipoyllysine-residue (2-methylpropanoyl)transferase] S-(2-methylbutanoyl)dihydrolipoyllysine + CO2 (R04225, EC 1.2.4.4). Catalysed by 2-oxoisovalerate dehydrogenase E1 component subunit alpha: BSPT2_II0479; 2-oxoisovalerate dehydrogenase E1 component subunit beta: BSPT2_II0480; 2-oxoisovalerate dehydrogenase E1 component: BSPT2_II0001, BSPT2_II1040.
- (S)-2-Methylbutanoyl-CoA <=> [Dihydrolipoyllysine-residue (2-methylpropanoyl)transferase] S-(2-methylbutanoyl)dihydrolipoyllysine. (S)-2-Methylbutanoyl-CoA + Enzyme N6-(dihydrolipoyl)lysine <=> CoA + [Dihydrolipoyllysine-residue (2-methylpropanoyl)transferase] S-(2-methylbutanoyl)dihydrolipoyllysine (R03174, EC 2.3.1.168). Catalysed by 2-oxoisovalerate dehydrogenase E2 component (dihydrolipoyl transacylase): BSPT2_II0481.
- alpha-D-Glucose <=> D-Fructose (R00878, EC 5.3.1.5). Catalysed by xylose isomerase: BSPT2_I1157.
- D-Fructose <=> D-Fructose 6-phosphate. ATP + D-Fructose <=> ADP + D-Fructose 6-phosphate (R00760, EC 2.7.1.4). Catalysed by fructokinase: frk (BSPT2_I0113).
- D-Fructose 1-phosphate <=> Glycerone phosphate. D-Fructose 1-phosphate <=> Glycerone phosphate + D-Glyceraldehyde (R02568, EC 4.1.2.13). Catalysed by fructose-bisphosphate aldolase, class II: fba.
- D-Mannose <=> D-Mannose 6-phosphate. Protein N(pi)-phospho-L-histidine + D-Mannose <=> Protein histidine + D-Mannose 6-phosphate (R02630, EC 2.7.1.191). Catalysed by mannose PTS system EIIA component: BSPT2_I1895.
- alpha-D-Glucose <=> beta-D-Glucose (R01602, EC 5.1.3.3). Catalysed by aldose 1-epimerase: BSPT2_I0849.
- beta-D-Glucose <=> beta-D-Glucose 6-phosphate. ATP + beta-D-Glucose <=> ADP + beta-D-Glucose 6-phosphate (R01600, EC 2.7.1.2). Catalysed by glucokinase: glk.
- CTP <=> CMP. CTP + H2O <=> CMP + Diphosphate (R00515, EC 3.6.1.9, 3.6.1.-). Catalysed by nucleoside triphosphate diphosphatase: BSPT2_I0632; nucleoside triphosphate pyrophosphatase: BSPT2_I0272, maf (BSPT2_I1866).
- CMP <=> Cytidine. CMP + H2O <=> Cytidine + Orthophosphate (R00511, EC 3.1.3.5). Catalysed by 5'/3'-nucleotidase: surE.
- CDP <=> CMP. ATP + CMP <=> ADP + CDP (R00512, EC 2.7.4.25). Catalysed by CMP/dCMP kinase: cmk (BSPT2_I0021).
- dCTP <=> dUTP. dCTP + H2O <=> dUTP + Ammonia (R02325, EC 3.5.4.13). Catalysed by dCTP deaminase: BSPT2_I0325.
- dUDP <=> dUMP. ATP + dUMP <=> ADP + dUDP (R02098, EC 2.7.4.9). Catalysed by dTMP kinase: tmk.
- D-Lysine <=> 6-Amino-2-oxohexanoate. D-Lysine + 2-Oxo acid <=> 6-Amino-2-oxohexanoate + D-Amino acid (R02851, EC 2.6.1.21). Catalysed by D-alanine transaminase: BSPT2_II0880.
- L-Serine <=> Dehydroalanine. L-Serine <=> Dehydroalanine + H2O (R00590, EC 4.3.1.17). Catalysed by L-serine dehydratase: BSPT2_I0524.
- L-Serine <=> 5,10-Methylenetetrahydromethanopterin. L-Serine + 5,6,7,8-Tetrahydromethanopterin <=> 5,10-Methylenetetrahydromethanopterin + Glycine + H2O (R09099, EC 2.1.2.1). Catalysed by glycine hydroxymethyltransferase: glyA.
- N-Acetyl-D-glucosamine <=> N-Acetyl-alpha-D-glucosamine 1-phosphate. N-Acetyl-D-glucosamine + ATP <=> N-Acetyl-alpha-D-glucosamine 1-phosphate + ADP (R08968, EC 2.7.1.162, 2.7.1.-). Catalysed by N-acetylmuramate 1-kinase: BSPT2_I1901.
- Chitobiose <=> N-Acetyl-D-glucosamine. Chitobiose + H2O <=> 2 N-Acetyl-D-glucosamine (R00022, EC 3.2.1.52). Catalysed by beta-N-acetylhexosaminidase: nagZ (BSPT2_I0827).
- Uroporphyrinogen I <=> Coproporphyrinogen I. Uroporphyrinogen I <=> Coproporphyrinogen I + 4 CO2 (R04972, EC 4.1.1.37). Catalysed by uroporphyrinogen decarboxylase: hemE.
- Heme <=> Heme O. Heme + H2O + trans,trans-Farnesyl diphosphate <=> Heme O + Diphosphate (R07411, EC 2.5.1.141). Catalysed by heme o synthase: cyoE (BSPT2_I1232).
- Heme O <=> Heme A. Heme O + H2O + 2 Acceptor <=> Heme A + 2 Reduced acceptor (R07412, EC 1.17.99.9). Catalysed by heme a synthase: BSPT2_I0917.
- Hydroxyproline <=> L-1-Pyrroline-3-hydroxy-5-carboxylate. Hydroxyproline + NAD+ <=> L-1-Pyrroline-3-hydroxy-5-carboxylate + NADH + H+ (R03291, EC 1.5.1.2). Catalysed by pyrroline-5-carboxylate reductase: BSPT2_II0722.
- Hydroxyproline <=> L-1-Pyrroline-3-hydroxy-5-carboxylate. Hydroxyproline + NADP+ <=> L-1-Pyrroline-3-hydroxy-5-carboxylate + NADPH + H+ (R03293, EC 1.5.1.2). Catalysed by pyrroline-5-carboxylate reductase: BSPT2_II0722.
- alpha-D-Ribose 1-phosphate <=> D-Ribose 5-phosphate (R01057, EC 5.4.2.2). Catalysed by phosphoglucomutase: pgm.
- UMP <=> UTP. UTP + H2O <=> UMP + Diphosphate (R00662, EC 3.6.1.9, 3.6.1.-). Catalysed by nucleoside triphosphate diphosphatase: BSPT2_I0632; nucleoside triphosphate pyrophosphatase: BSPT2_I0272, maf.
- UMP <=> Uridine. UMP + H2O <=> Uridine + Orthophosphate (R00963, EC 3.1.3.5). Catalysed by 5'/3'-nucleotidase: surE.
- UMP <=> Uracil. UMP + Diphosphate <=> Uracil + 5-Phospho-alpha-D-ribose 1-diphosphate (R00966, EC 2.4.2.9). Catalysed by uracil phosphoribosyltransferase: upp (BSPT2_II1021).
- Thiamin diphosphate <=> Thiamin triphosphate. Thiamin diphosphate + ADP <=> Thiamin triphosphate + AMP (R11319, EC 2.7.4.3). Catalysed by adenylate kinase: BSPT2_I0485, BSPT2_I0978.
- Inositol 1-phosphate <=> myo-Inositol. Inositol 1-phosphate + H2O <=> myo-Inositol + Orthophosphate (R01185, EC 3.1.3.25). Catalysed by myo-inositol-1(or 4)-monophosphatase: BSPT2_II0174, BSPT2_II0660, BSPT2_II1147.
- myo-Inositol <=> 2,4,6/3,5-Pentahydroxycyclohexanone. myo-Inositol + NAD+ <=> 2,4,6/3,5-Pentahydroxycyclohexanone + NADH + H+ (R01183, EC 1.1.1.18). Catalysed by myo-inositol 2-dehydrogenase / D-chiro-inositol 1-dehydrogenase: BSPT2_II0652.
- 2,4,6/3,5-Pentahydroxycyclohexanone <=> 3D-3,5/4-Trihydroxycyclohexane-1,2-dione. 2,4,6/3,5-Pentahydroxycyclohexanone <=> 3D-3,5/4-Trihydroxycyclohexane-1,2-dione + H2O (R02782, EC 4.2.1.44). Catalysed by inosose dehydratase: BSPT2_II0658.
- 3D-3,5/4-Trihydroxycyclohexane-1,2-dione <=> 5-Deoxy-D-glucuronate. 3D-3,5/4-Trihydroxycyclohexane-1,2-dione + H2O <=> 5-Deoxy-D-glucuronate (R08603, EC 3.7.1.22). Catalysed by 3D-(3,5/4)-trihydroxycyclohexane-1,2-dione acylhydrolase (decyclizing): BSPT2_II0656.
- 5-Deoxy-D-glucuronate <=> 2-Deoxy-5-keto-D-gluconic acid (R08503, EC 5.3.1.30). Catalysed by 5-deoxy-glucuronate isomerase: BSPT2_II0659.
- Menaquinone <=> Menaquinol. Menaquinone + H+ + NADH <=> Menaquinol + NAD+ (R02964, EC 1.6.5.2). Catalysed by NAD(P)H dehydrogenase (quinone): wrbA (BSPT2_I0652).
- 2-Polyprenyl-6-methoxyphenol <=> 2-Polyprenyl-6-methoxy-1,4-benzoquinone. 2-Polyprenyl-6-methoxyphenol + Oxygen <=> 2-Polyprenyl-6-methoxy-1,4-benzoquinone + H2O (R08773, EC 1.14.13.-). Catalysed by 2-octaprenyl-6-methoxyphenol hydroxylase: BSPT2_I1700, BSPT2_II0529.
- 2-Polyprenyl-6-methoxy-1,4-benzoquinone <=> 2-Polyprenyl-3-methyl-6-methoxy-1,4-benzoquinone. 2-Polyprenyl-6-methoxy-1,4-benzoquinone + S-Adenosyl-L-methionine <=> 2-Polyprenyl-3-methyl-6-methoxy-1,4-benzoquinone + S-Adenosyl-L-homocysteine (R08774). Catalysed by demethylmenaquinone methyltransferase / 2-methoxy-6-polyprenyl-1,4-benzoquinol methylase: BSPT2_II1020.
- Links Ubiquinol and Ubiquinone. 2 Ubiquinol + Oxygen + 4 H+ <=> 2 Ubiquinone + 2 H2O + 4 H+ (R11325, EC 7.1.1.7). Catalysed by cytochrome bd ubiquinol oxidase subunit I: BSPT2_II0468; cytochrome bd ubiquinol oxidase subunit II: cydB (BSPT2_II0469).
- Links Ubiquinol and Ubiquinone. 2 Ubiquinol + Oxygen + 8 H+ <=> 2 Ubiquinone + 2 H2O + 8 H+ (R11335, EC 7.1.1.3). Catalysed by cytochrome o ubiquinol oxidase subunit II: cyoA (BSPT2_I0037); cytochrome o ubiquinol oxidase subunit I: cyoB (BSPT2_I0038).
- Carboxynorspermidine <=> Norspermidine. Carboxynorspermidine <=> Norspermidine + CO2 (R09082, EC 4.1.1.96). Catalysed by carboxynorspermidine decarboxylase: nspC (BSPT2_I0354).
- meso-2,6-Diaminoheptanedioate <=> UDP-N-acetylmuramoyl-L-alanyl-gamma-D-glutamyl-meso-2,6-diaminopimelate. ATP + UDP-N-acetylmuramoyl-L-alanyl-D-glutamate + meso-2,6-Diaminoheptanedioate <=> ADP + Orthophosphate + UDP-N-acetylmuramoyl-L-alanyl-gamma-D-glutamyl-meso-2,6-diaminopimelate (R02788, EC 6.3.2.13). Catalysed by UDP-N-acetylmuramoyl-L-alanyl-D-glutamate--2,6-diaminopimelate ligase: murE (BSPT2_I1452).
- UDP-N-acetylmuramoyl-L-alanyl-gamma-D-glutamyl-meso-2,6-diaminopimelate <=> UDP-N-acetylmuramoyl-L-alanyl-D-glutamyl-6-carboxy-L-lysyl-D-alanyl-D-alanine. ATP + UDP-N-acetylmuramoyl-L-alanyl-gamma-D-glutamyl-meso-2,6-diaminopimelate + D-Alanyl-D-alanine <=> ADP + Orthophosphate + UDP-N-acetylmuramoyl-L-alanyl-D-glutamyl-6-carboxy-L-lysyl-D-alanyl-D-alanine (R04617, EC 6.3.2.10). Catalysed by UDP-N-acetylmuramoyl-tripeptide--D-alanyl-D-alanine ligase: BSPT2_I1451.
- UDP-N-acetylmuramoyl-L-alanyl-D-glutamyl-6-carboxy-L-lysyl-D-alanyl-D-alanine <=> Undecaprenyl-diphospho-N-acetylmuramoyl-L-alanyl-D-glutamyl-meso-2,6-diaminopimeloyl-D-alanyl-D-alanine. UDP-N-acetylmuramoyl-L-alanyl-D-glutamyl-6-carboxy-L-lysyl-D-alanyl-D-alanine + di-trans,poly-cis-Undecaprenyl phosphate <=> UMP + Undecaprenyl-diphospho-N-acetylmuramoyl-L-alanyl-D-glutamyl-meso-2,6-diaminopimeloyl-D-alanyl-D-alanine (R05630, EC 2.7.8.13). Catalysed by phospho-N-acetylmuramoyl-pentapeptide-transferase: BSPT2_I1450.
- Undecaprenyl-diphospho-N-acetylmuramoyl-L-alanyl-D-glutamyl-meso-2,6-diaminopimeloyl-D-alanyl-D-alanine <=> Undecaprenyl-diphospho-N-acetylmuramoyl-(N-acetylglucosamine)-L-alanyl-D-glutamyl-meso-2,6-diaminopimeloyl-D-alanyl-D-alanine. Undecaprenyl-diphospho-N-acetylmuramoyl-L-alanyl-D-glutamyl-meso-2,6-diaminopimeloyl-D-alanyl-D-alanine + UDP-N-acetyl-alpha-D-glucosamine <=> Undecaprenyl-diphospho-N-acetylmuramoyl-(N-acetylglucosamine)-L-alanyl-D-glutamyl-meso-2,6-diaminopimeloyl-D-alanyl-D-alanine + UDP (R05032, EC 2.4.1.227). Catalysed by UDP-N-acetylglucosamine--N-acetylmuramyl-(pentapeptide) pyrophosphoryl-undecaprenol N-acetylglucosamine transferase: murG (BSPT2_I1447).
- UDP-glucose <=> D-Glucose 1-phosphate. UDP-glucose + H2O <=> UMP + D-Glucose 1-phosphate (R00287, EC 3.6.1.9). Catalysed by nucleoside triphosphate diphosphatase: BSPT2_I0632.
- D-Glucuronolactone <=> D-Glucarate. D-Glucuronolactone + NAD+ + 2 H2O <=> D-Glucarate + NADH + H+ (R02957, EC 1.2.1.3). Catalysed by aldehyde dehydrogenase (NAD+): BSPT2_II0614, BSPT2_II0969.
- 2,5-Dioxopentanoate <=> 2-Oxoglutarate. 2,5-Dioxopentanoate + NAD+ + H2O <=> 2-Oxoglutarate + NADH + H+ (R11768, EC 1.2.1.-). Catalysed by alpha-ketoglutaric semialdehyde dehydrogenase: BSPT2_I0208.
- O-Succinyl-L-homoserine <=> L-Homocysteine. O-Succinyl-L-homoserine + Hydrogen sulfide <=> L-Homocysteine + Succinate (R01288, EC 2.5.1.-). Catalysed by O-succinylhomoserine sulfhydrylase: BSPT2_I0324.
- Indole-3-acetaldehyde <=> Indole-3-acetate. Indole-3-acetaldehyde + NAD+ + H2O <=> Indole-3-acetate + NADH + H+ (R02678, EC 1.2.1.3). Catalysed by aldehyde dehydrogenase (NAD+): BSPT2_II0614, BSPT2_II0969.
- (Indol-3-yl)acetamide <=> Indole-3-acetate. (Indol-3-yl)acetamide + H2O <=> Indole-3-acetate + Ammonia (R03096, EC 3.5.1.4). Catalysed by amidase: BSPT2_II0064, BSPT2_II1058.
- 3-Hydroxyanthranilate <=> Cinnavalininate. 2 3-Hydroxyanthranilate + 4 Oxygen <=> Cinnavalininate + 2 Superoxide + 2 Hydrogen peroxide + 2 H+ (R02670, EC 1.11.1.6). Catalysed by catalase: BSPT2_II0313.
- Nicotinate D-ribonucleotide <=> Nicotinate. Nicotinate D-ribonucleotide + Diphosphate + ADP + Orthophosphate <=> Nicotinate + 5-Phospho-alpha-D-ribose 1-diphosphate + ATP + H2O + H+ (R01724, EC 6.3.4.21). Catalysed by nicotinate phosphoribosyltransferase: pncB (BSPT2_I0110).
- Nicotinate <=> Nicotinamide. Nicotinamide + H2O <=> Nicotinate + Ammonia (R01268, EC 3.5.1.19). Catalysed by nicotinamidase/pyrazinamidase: BSPT2_I1480.
- Nicotinate D-ribonucleotide <=> Deamino-NAD+. Deamino-NAD+ + H2O <=> AMP + Nicotinate D-ribonucleotide (R03004, EC 3.6.1.22, 3.6.1.9). Catalysed by NAD+ diphosphatase: BSPT2_I0031; nucleoside triphosphate diphosphatase: BSPT2_I0632.
- Nicotinate D-ribonucleotide <=> Nicotinate D-ribonucleoside. Nicotinate D-ribonucleotide + H2O <=> Nicotinate D-ribonucleoside + Orthophosphate (R03346, EC 3.1.3.5). Catalysed by 5'/3'-nucleotidase: surE.
- NAD+ <=> NADP+. ATP + NAD+ <=> ADP + NADP+ (R00104, EC 2.7.1.23). Catalysed by NAD+ kinase: ppnK (BSPT2_I0762).
- NAD+ <=> NADP+. NADPH + NAD+ + H+ <=> NADP+ + NADH + H+ (R13176, EC 7.1.1.1). Catalysed by proton-translocating NAD(P)+ transhydrogenase subunit alpha: BSPT2_II0921, BSPT2_II0922; proton-translocating NAD(P)+ transhydrogenase subunit beta: BSPT2_II0920.
- dGDP <=> dGTP. dGTP + Pyruvate <=> dGDP + Phosphoenolpyruvate (R01858, EC 2.7.1.40). Catalysed by pyruvate kinase: pyk.
- dGDP <=> dGMP. ATP + dGMP <=> ADP + dGDP (R02090, EC 2.7.4.8). Catalysed by guanylate kinase: BSPT2_I1237.
- dCDP <=> dCMP. ATP + dCMP <=> ADP + dCDP (R01665, EC 2.7.4.25). Catalysed by CMP/dCMP kinase: cmk.
- Links Enzyme N6-(lipoyl)lysine + 4-Methyl-2-oxopentanoate and [Dihydrolipoyllysine-residue (2-methylpropanoyl)transferase] S-(3-methylbutanoyl)dihydrolipoyllysine. 4-Methyl-2-oxopentanoate + Enzyme N6-(lipoyl)lysine <=> [Dihydrolipoyllysine-residue (2-methylpropanoyl)transferase] S-(3-methylbutanoyl)dihydrolipoyllysine + CO2 (R01702, EC 1.2.4.4). Catalysed by 2-oxoisovalerate dehydrogenase E1 component subunit alpha: BSPT2_II0479; 2-oxoisovalerate dehydrogenase E1 component subunit beta: BSPT2_II0480; 2-oxoisovalerate dehydrogenase E1 component: BSPT2_II0001, BSPT2_II1040.
- L-Alanine <=> D-Alanine (R00401, EC 5.1.1.1). Catalysed by alanine racemase: alr (BSPT2_II0868).
- 2,3-Dihydroxytoluene <=> 2-Hydroxy-6-keto-2,4-heptadienoate. 2,3-Dihydroxytoluene + Oxygen <=> 2-Hydroxy-6-keto-2,4-heptadienoate (R04089, EC 1.13.11.2). Catalysed by catechol 2,3-dioxygenase: BSPT2_I0859.
- 4-Guanidinobutanamide <=> 4-Guanidinobutanoate. 4-Guanidinobutanamide + H2O <=> 4-Guanidinobutanoate + Ammonia (R03180, EC 3.5.1.4). Catalysed by amidase: BSPT2_II0064, BSPT2_II1058.
- D-Arginine <=> 5-Guanidino-2-oxopentanoate. D-Arginine + 2-Oxo acid <=> 5-Guanidino-2-oxopentanoate + D-Amino acid (R02924, EC 2.6.1.21). Catalysed by D-alanine transaminase: BSPT2_II0880.
- Indole <=> L-Tryptophan. L-Serine + Indole <=> L-Tryptophan + H2O (R00674, EC 4.2.1.20). Catalysed by tryptophan synthase alpha chain: trpA; tryptophan synthase beta chain: BSPT2_I1910.
- Pyridoxal phosphate <=> Pyridoxamine phosphate. Pyridoxamine phosphate + H2O + Oxygen <=> Pyridoxal phosphate + Ammonia + Hydrogen peroxide (R00277, EC 1.4.3.5). Catalysed by pyridoxamine 5'-phosphate oxidase: BSPT2_I1283.
- Pyridoxamine phosphate <=> Pyridoxamine. ATP + Pyridoxamine <=> ADP + Pyridoxamine phosphate (R02493, EC 2.7.1.35). Catalysed by pyridoxine kinase: BSPT2_II1263.
- 2-Dehydro-3-deoxy-D-gluconate <=> (4S)-4,6-Dihydroxy-2,5-dioxohexanoate. 2-Dehydro-3-deoxy-D-gluconate + NAD+ <=> (4S)-4,6-Dihydroxy-2,5-dioxohexanoate + NADH + H+ (R01542, EC 1.1.1.127). Catalysed by 2-dehydro-3-deoxy-D-gluconate 5-dehydrogenase: BSPT2_II0929.
- O-Phospho-L-serine <=> L-Cysteine. O-Phospho-L-serine + Hydrogen sulfide <=> L-Cysteine + Orthophosphate (R07274, EC 2.5.1.47). Catalysed by cysteine synthase: BSPT2_I0647, BSPT2_I1768.
- Thiamine <=> 5-(2-Hydroxyethyl)-4-methylthiazole + 4-Amino-5-hydroxymethyl-2-methylpyrimidine. Thiamine + H2O <=> 4-Amino-5-hydroxymethyl-2-methylpyrimidine + 5-(2-Hydroxyethyl)-4-methylthiazole + H+ (R02133, EC 3.5.99.2). Catalysed by thiaminase (transcriptional activator TenA): BSPT2_I0210.
- 4-Amino-5-aminomethyl-2-methylpyrimidine <=> 4-Amino-5-hydroxymethyl-2-methylpyrimidine. 4-Amino-5-aminomethyl-2-methylpyrimidine + H2O <=> 4-Amino-5-hydroxymethyl-2-methylpyrimidine + Ammonia (R09993, EC 3.5.99.2). Catalysed by thiaminase (transcriptional activator TenA): BSPT2_I0210.
- dTTP <=> dTMP. dTTP + H2O <=> dTMP + Diphosphate (R11323, EC 3.6.1.9, 3.6.1.-). Catalysed by nucleoside triphosphate diphosphatase: BSPT2_I0632; nucleoside triphosphate pyrophosphatase: BSPT2_I0272, maf.
- Thymidine <=> dTMP. dTMP + H2O <=> Thymidine + Orthophosphate (R01569, EC 3.1.3.5, 3.1.3.89). Catalysed by 5'/3'-nucleotidase: surE; 5'-nucleotidase: BSPT2_I1040.
- 7,8-Diaminononanoate <=> 8-Amino-7-(carboxyamino)nonanoate. 7,8-Diaminononanoate + CO2 <=> 8-Amino-7-(carboxyamino)nonanoate (R12933, EC 6.3.3.3). Catalysed by dethiobiotin synthetase: BSPT2_II0451.
- 3-Hydroxypimeloyl-CoA <=> 3-Oxopimeloyl-CoA. 3-Hydroxypimeloyl-CoA + NAD+ <=> 3-Oxopimeloyl-CoA + NADH + H+ (R05305, EC 1.1.1.35). Catalysed by 3-hydroxyacyl-CoA dehydrogenase / enoyl-CoA hydratase / 3-hydroxybutyryl-CoA epimerase: BSPT2_II0734.
- Biotin <=> Biotinyl-5'-AMP. ATP + Biotin <=> Diphosphate + Biotinyl-5'-AMP (R01074, EC 6.3.4.15). Catalysed by BirA family transcriptional regulator, biotin operon repressor / biotin---[acetyl-CoA-carboxylase] ligase: BSPT2_I0887.
- Biotinyl-5'-AMP <=> Holo-[carboxylase]. Biotinyl-5'-AMP + Apo-[carboxylase] <=> AMP + Holo-[carboxylase] (R05145, EC 6.3.4.15). Catalysed by BirA family transcriptional regulator, biotin operon repressor / biotin---[acetyl-CoA-carboxylase] ligase: BSPT2_I0887.
- (S)-Ureidoglycine <=> (S)-Ureidoglycolate. (S)-Ureidoglycine + H2O <=> (S)-Ureidoglycolate + Ammonia (R05554, EC 3.5.3.26). Catalysed by (S)-ureidoglycine aminohydrolase: BSPT2_I1349.
- (S)-Ureidoglycolate <=> Urea. (S)-Ureidoglycolate <=> Glyoxylate + Urea (R00776, EC 4.3.2.3). Catalysed by ureidoglycolate lyase: allA (BSPT2_I1193).
- Urea <=> HCO3-. Urea + 2 H2O <=> HCO3- + 2 Ammonia (R13420, EC 3.5.1.5). Catalysed by urease subunit alpha: ureC (BSPT2_I0290), ureC (BSPT2_I1374); urease subunit beta: BSPT2_I0289, BSPT2_I1373; urease subunit gamma: ureA (BSPT2_I0287), BSPT2_I1372.
- HCO3- <=> CO2. HCO3- + H+ <=> CO2 + H2O (R10092, EC 4.2.1.1). Catalysed by carbonic anhydrase: BSPT2_II0729, BSPT2_II1262.
- 4a-Hydroxytetrahydrobiopterin <=> Dihydrobiopterin. 4a-Hydroxytetrahydrobiopterin <=> Dihydrobiopterin + H2O (R04734, EC 4.2.1.96). Catalysed by 4a-hydroxytetrahydrobiopterin dehydratase: BSPT2_I0077.
- Tetrahydrobiopterin <=> 7,8-Dihydrobiopterin. Tetrahydrobiopterin + NADP+ <=> 7,8-Dihydrobiopterin + NADPH + H+ (R11765, EC 1.5.1.3). Catalysed by dihydrofolate reductase: BSPT2_I1413.
- L-Ornithine <=> L-Proline. L-Ornithine <=> L-Proline + Ammonia (R00671, EC 4.3.1.12). Catalysed by ornithine cyclodeaminase: BSPT2_II0842.
- Reduced FMN <=> Dimethylbenzimidazole. Reduced FMN + Oxygen <=> Dimethylbenzimidazole + D-Erythrose 4-phosphate + H2O (R09083, EC 1.13.11.79). Catalysed by 5,6-dimethylbenzimidazole synthase: BSPT2_II1008.
- Reduced FMN <=> Prenylated FMNH2. Dimethylallyl phosphate + Reduced FMN <=> Prenylated FMNH2 + Orthophosphate (R11225, EC 2.5.1.129). Catalysed by flavin prenyltransferase: BSPT2_II0257.
